SRR9220399.asm1 (Gibbons-Lab/2021_microbiome_course_data): Exchange and demand reactions
Organism: an organism or community that the file does not name
447 reactions.

Boundary reactions, cytosol, leaves the system: 2-Octaprenyl-6-hydroxyphenol; P-Cresol; Aminoacetaldehyde; Heme O C49H56FeN4O5; Lipoate (protein bound); Siroheme; 4-Hydroxy-benzyl alcohol.

Boundary reactions, extracellular space, both ways: (R)-Propane-1,2-diol; (S)-Propane-1,2-diol; 1,4-alpha-D-glucan; 1,5-Diaminopentane; 2',3'-Cyclic AMP; 2',3'-Cyclic CMP; 2',3'-Cyclic GMP; 2',3'-Cyclic UMP; 2,3-diaminopropionate; 2,5-diketo-D-gluconate; Meso-2,6-Diaminoheptanedioate; 2-Aminoethylphosphonate; 2-Dehydro-3-deoxy-D-gluconate; 2 Hydroxymethyl phenol; N 2 methyl 3 5 dinitrophenyl 4 methyl 3 5 dinitroaniline; D-Glycerate 2-phosphate; 3,4-Dihydroxyphenylacetaldehyde; N N bis 3 5 dinitrotolyl amine; 3 AMP; 3 CMP; Guanosine 3 phosphate; 3 Hydroxy 4 acetylthiobutanoic acid; 3-hydroxycinnamic acid; 3 Hydroxyphenylacetic acid C8H8O3; 3-(3-hydroxy-phenyl)propionate; 3-Methylbutanoic acid; 3-Oxoadipate; 3-Phospho-D-glycerate; 3 UMP; 4-Aminobutanoate; 4-aminobenzoyl-glutamate; 4-Amino-5-hydroxymethyl-2-methylpyrimidine; 4 Hydroxyphenylacetic acid C8H8O3; 4-Hydroxyphenylacetaldehyde; 4-Hydroxyphenylacetate; 4-Hydroxy-L-threonine; 5-Dehydro-D-gluconate; 5'-deoxyribose; 5-Methylthio-5-deoxy-D-ribulose 1-phosphate; 5-Methylthio-D-ribose; 6 Aminopenicillanic acid; 6 acetylthiohexanoic acid; L-alanine-D-glutamate-meso-2,6-diaminoheptanedioate-D-alanine; L-alanine-D-glutamate-meso-2,6-diaminoheptanedioate; L-alanine-D-glutamate; L-alanine-L-glutamate; Acetate; Acetoacetate; Acetaldehyde; N-Acetyl-D-galactosamine 1-phosphate; N-Acetyl-D-galactosamine; N-Acetyl-D-glucosamine 1-phosphate; N-Acetyl-D-glucosamine; N-Acetyl-D-mannosamine; N-Acetylmuramate; N-Acetylneuraminate; Cis-Aconitate; O-Acetyl-L-serine; R Acetoin; Adenine; Adenosine; Agmatine; Aminoimidazole-riboside; 2-Oxoglutarate; Beta-Alanine; Ala L asp L; Ala L glu L; Ala-L-Thr-L; D-Alanine; L-Alanine; Ala-Gln; Ala-His; Ala-Leu; D-Alanyl-D-alanine; L-alanylglycine; L alaninylhistidine; L alaninylleucine; L alaninylthreonine; L alaninyltryptophan; D-Allose; Allantoin; AMP; N-Acetyl-D-glucosamine(anhydrous)N-Acetylmuramic acid; D Arabinose; L-Arabinose; Arbutin; L-Arginine; L-Ascorbate; L-Asparagine; Arsenite; Arsenate; L-Aspartate; Butyrate (n-C4:0); Butanesulfonate; Butanesulfonate; Benzoate; Calcium; L-Carnosine; Cellobiose; Cys Gly; Choline; N,N'-diacetylchitobiose; Citrate; Chloride; CMP; CO2; Carbon monoxide; Co2+; Coprogen; Coprogen unloaded (no Fe(III)); Creatine cytosol; L-Carnitine; Cytosine; Crotonobetaine; Copper; Cu+; Hydrogen cyanide; Cyanate; D-Cysteine; L-Cysteine; Cytidine; Diacetylchitobiose; Deoxyadenosine; DAMP; Decanoate (n-C10:0); DCMP; Deoxycytidine; Dodecanoate (n-C12:0); DGMP; Deoxyguanosine; Dihydroxyacetone; DIMP C10H12N4O7P; Deoxyinosine; Dimethyl sulfide; Dimethyl sulfoxide; Dopamine; Deoxyribose; DTMP; DUMP; Deoxyuridine; 1-deoxy-D-xylulose; Enterochelin; Ethanolamine; Ethanesulfonate; Ethanesulfonate; Ethanol; D-Fructose 6-phosphate; Flavin adenine dinucleotide oxidized; Formaldehyde; Fe2+.

Boundary reactions, extracellular space, both ways: Iron (Fe3+); Fe(III)dicitrate; 2-3-dihydroxybenzoylserine trimer-Fe-III; Ferric 2,3-dihydroxybenzoylserine; Fe(III)hydroxamate; Fe(III)hydoxamate, unloaded; Ferrypyoverdine P putida KT2440 specific; Fe-enterobactin; Generic ferrioxamine-Fe-III; Ferroxamine minus Fe(3); FMN C17H19N4O9P; Folate; Formate; Formamide; D-Fructose; Fructoselysine; D-Fructuronate; L-Fucose; Fumarate; D-Glucose 1-phosphate; Sn-Glycero-3-phosphocholine; Sn-Glycero-3-phosphoethanolamine; Glycerophosphoglycerol; Sn-Glycero-3-phospho-1-inositol; Glycerophosphoserine; D-Glucose 6-phosphate; Alpha-D-Galactose 1-phosphate; Beta D-Galactose; D-Galactose; D Galactosamine C6H13NO5; D-Galactarate; D-Galactonate; L-Galactonate; D Galactarate; Galactitol; D-Galacturonate; D-Glucosamine 6-phosphate; D-Glucosamine; GDP; D-Glucose; Alpha D-glucose; D-Gluconate; D-Glucarate; D-Glucuronate 1-phosphate; D-Glucuronate; L-Glutamine; L-Glutamate; Beta-1,3/1,4-glucan (Barley, n=4, Glc beta1->3,4 Glc); Beta-1,3/1,4-glucan (Barley, n=6, Glc beta1->3,4 Glc); Gly asn L; Gly asp L; Gly-Cys; Glycine; Gly-Gln; Gly glu L; Gly-Leu; Gly-Met; Gly-Phe; Gly pro L C7H12N2O3; Gly-Tyr; D-Glyceraldehyde; Glycine betaine; Glycerol 2-phosphate; Glycerol 3-phosphate; (R)-Glycerate; Glycerol; Glycolate; L glycinylglutamine; L glycinylglutamate; Glycylglycine; Glycine-glycine-glutamine tripeptide; L Glycinylmethionine; Glycylphenylalanine; L glycinylserine; GMP; Guanosine; Oxidized glutathione; Reduced glutathione; GTP; Guanine; Hydrogen; Hydrogen peroxide; H2O; Hydrogen sulfide; H+; Bicarbonate; Hexadecanoate (n-C16:0); Hexadecenoate (n-C16:1); Hexanesulfonate; L-Histidine; L histidinylglycine; L histidinylhistidine; L-Homoserine; Heptanoate; Hydroquinone; Hexanoate (n-C6:0); Hypoxanthine; Isobutanol; Isocitrate; L-Idonate; L-Isoleucine; IMP; Indole 3 acetate; Indole; Myo-Inositol; Inosine; Isethionic acid; Iron bound extracellular staphyloferrin A; Iron bound extracellular staphyloferrin B; Isethionate; Potassium; D-Lactate; L-Lactate; Lactose; L-Leucine; Leucylleucine; Lipoate; Laminaribiose; Linoleic acid (all cis C18:2) n-6; L-Lysine; Lysine-glutamine-glycine tripeptide; L-Lyxose; M-Xylene; Alpha Methyl D glucoside; D-Malate; L-Malate; Maltose; Maltoheptaose; Maltohexaose; Maltopentaose; Maltotriose; Maltotetraose; D-Mannose 6-phosphate; D-Mannose; 2(alpha-D-Mannosyl)-D-glycerate; Beta Methylglucoside; Melibiose; Methanol; Met L ala L C8H16N2O3S; D-Methionine; L-Methionine; 1-O-methyl-Beta-D-glucuronate; L methionine R oxide; L Methionine S oxide; L-methionine-R-sulfoxide; L-Methionine Sulfoxide; Magnesium; Myo-Inositol hexakisphosphate; S-Methyl-L-methionine; Manganese.

Boundary reactions, extracellular space, both ways: D-Mannitol; Molybdate; Methanesulfonate; (2R,4S)-2-methyl-2,3,3,4-tetrahydroxytetrahydrofuran; Nitrous oxide; Nicotinate; Ammonium; NMN; Nitrite; Nitrate; Nitric oxide; Nonanoate; O2; Superoxide anion; Oxaloacetate; Octadecanoate (n-C18:0); Octadecenoate (n-C18:1); Octanoate (n-C8:0); D-Ornithine; L Ornithine; Ornithine; Orotate; P-methyltoluene; Phenylacetic acid; Phenylacetaldehyde; Phenylethyl alcohol; Phenethylamine; Penicillin G C16H18N2O4S; Pentanesulfonate; Phosphoenolpyruvate; L-Phenylalanine; 10 Phenyldecanoic acid; 7 Phenylheptanoic acid; 6 Phenylhexanoic acid; Protoheme; 9 Phenylnonanoic acid; 8 Phenyloctanoic acid; 5 phenylvaleric acid; Phosphate; (R)-Pantothenate; Propionate (n-C3:0); Propanal; Phosphonate; Diphosphate; Phenylpropanoate; Phosphonate; L-Proline; L-Prolinylglycine; Proline-histidine-glutamine tripeptide; Psicoselysine; O-Phospho-L-serine; Pseudouridine; Pentanoate; Putrescine; Petroselaidic acid; Pyridoxamine; Pyridoxal; Pyridoxine; Pyoverdine P putida specific; Pyruvate; Quinate; Alpha-D-Ribose 5-phosphate; Raffinose; D-Ribose; Riboflavin C17H20N4O6; L-Rhamnose; N Ribosylnicotinamide; Sulfur; Salicylate; Salmochelin-S2-Fe-III; Salmochelin-S4; Salmochelin-S4-Fe-III; Salmochelin-SX; Salicin; D-Sorbitol; Selenate; D-Serine; L-Serine; Serine-glutamine-glycine tripeptide; Siroheme; Shikimate; Selenite; Sulfite; Sulfate; Spermidine; Staphyloferrin A; Staphyloferrin B; Succinate; Sucrose; Sulfoacetate; Sulfoacetate; D-Tagatose; D-tartrate; L-tartrate; Taurine; Thiocyanate; Tetrathionate; Tagatose; Thiamin; L-Threonine; L-Threonine O-3-phosphate; Thymine; Thymidine; Trimethylamine; Trimethylamine N-oxide; 2 4 6 Trinitrotoluene; Toluene; Trehalose; L-Tryptophan; Thiosulfate; Tetradecanoate (n-C14:0); Tetradecenoate (n-C14:1); Trithionate; Tyramine; L-Tyrosine; Phosphotyrosine; UDP-N-acetyl-D-glucosamine; Undecaprenyl diphosphate; Undecaprenyl phosphate; UDP-N-acetyl-D-galactosamine; UDPglucose; UDPgalactose; UDP-D-glucuronate; UMP; Uracil; Urate; Urea; Uridine; Vaccenic acid; D Valine; L-Valine; Xanthine; Xanthosine 5'-phosphate; Xanthosine; Xylotriose; D-Xylose; Xylan (4 backbone units, 1 glcur side chain); Xylobiose; L-Xylulose; Zinc.